One subsystem of Pseudomonas aeruginosa PA14 (Biobuilder-ai/coculture_Bmeg_Paer), a genome-scale metabolic model of Pseudomonas aeruginosa UCBPP-PA14: 12 reactions and 14 genes.
The model file names no subsystems; reactions are grouped by the subsystem or pathway that their identifiers have in BiGG, VMH, KEGG or MetaCyc, so a group may be only a fragment of its pathway.

1. Glucose 6 phosphate isomerase, EC 5.3.1.9, 5.1.3.15
   D-Glucose 6-phosphate <-> Beta D glucose 6 phosphate  (cytosol)
   Genes: PA14_62620

2. Beta-D-Glucose-6-phosphate NADP+ 1-oxoreductase, EC 1.1.1.49, 1.1.1.363
   Nicotinamide adenine dinucleotide phosphate + Beta D glucose 6 phosphate -> 6-phospho-D-glucono-1,5-lactone + H+ + Nicotinamide adenine dinucleotide phosphate - reduced  (cytosol)
   Genes: PA14_23070 or PA14_71800

3. 6-phosphogluconolactonase, EC 3.1.1.31
   6-phospho-D-glucono-1,5-lactone + H2O -> 6-Phospho-D-gluconate + H+  (cytosol)
   Genes: PA14_23080

4. 6-phosphogluconate dehydratase, EC 4.2.1.12
   6-Phospho-D-gluconate -> 2-Dehydro-3-deoxy-D-gluconate 6-phosphate + H2O  (cytosol)
   Genes: PA14_22910

5. 2-dehydro-3-deoxy-phosphogluconate aldolase, EC 4.1.2.55, 4.1.2.14, 4.1.3.42
   2-Dehydro-3-deoxy-D-gluconate 6-phosphate -> Glyceraldehyde 3-phosphate + Pyruvate  (cytosol)
   Genes: PA14_23090 or PA14_23620

6. Transaldolase, EC 2.2.1.2
   Glyceraldehyde 3-phosphate + Sedoheptulose 7-phosphate <-> D-Erythrose 4-phosphate + D-Fructose 6-phosphate  (cytosol)
   Genes: PA14_27960

7. Transketolase, EC 2.2.1.1
   D-Erythrose 4-phosphate + D-Xylulose 5-phosphate <-> D-Fructose 6-phosphate + Glyceraldehyde 3-phosphate  (cytosol)
   Genes: PA14_07130

8. Transketolase, EC 2.2.1.1
   Alpha-D-Ribose 5-phosphate + D-Xylulose 5-phosphate <-> Glyceraldehyde 3-phosphate + Sedoheptulose 7-phosphate  (cytosol)
   Genes: PA14_07130

9. Ribose-5-phosphate isomerase, EC 5.3.1.6
   Alpha-D-Ribose 5-phosphate <-> D-Ribulose 5-phosphate  (cytosol)
   Genes: PA14_04310

10. Ribulose 5-phosphate 3-epimerase, EC 5.1.3.1
   D-Ribulose 5-phosphate <-> D-Xylulose 5-phosphate  (cytosol)
   Genes: PA14_07910

11. Gluconolactonase
   Gluconolactone [extracellular space] + H2O [cytosol] <-> H+ [cytosol] + D-Gluconate [extracellular space]
   Genes: PA14_09550 or PA14_47490

12. rJB00279_new, EC 1.1.1.215
   2-Dehydro-D-gluconate + H+ + Nicotinamide adenine dinucleotide phosphate - reduced <-> D-Gluconate + Nicotinamide adenine dinucleotide phosphate  (cytosol)
   Genes: PA14_13500

Genes: PA14_23090, PA14_23620, PA14_22910, PA14_23070, PA14_71800, PA14_62620, PA14_23080, PA14_07910, PA14_04310, PA14_27960, PA14_07130, PA14_09550, PA14_47490, PA14_13500

Subsystem: Pentose phosphate pathway